One subsystem of AGORA2 Lactobacillus iners UPII 60 B, a genome-scale metabolic model of Lactobacillus iners UPII 60 B, version 2.01: 113 reactions and 35 genes.
Reactions are grouped by the subsystem they have in other AGORA2 strains.

1. 14-methyl-hexa-decanoyl-ACP[acyl-carrier-protein] transferase, EC 2.3.1.180
   14-methyl-hexa-decanoyl-ACP + CoA ⇌ acyl carrier protein + fa12coa,Anteiso-C17:0 CoA Anteisoheptadecanoyl-CoA  (cytoplasm)
   MetaNetX MNXR53361

2. 2-methylbutanoyl-CoA[acyl-carrier-protein] transferase, EC 2.3.1.180
   2-methylbutanoyl-CoA(4-) + acyl carrier protein ⇌ 2-methylbutanoyl-ACP,2-methylbutyryl-ACP + CoA  (cytoplasm)
   MetaNetX MNXR53357

3. 15-methyl-hexa-decanoyl-ACP[acyl-carrier-protein] transferase, EC 2.3.1.180
   15-methyl-hexa-decanoyl-ACP + CoA ⇌ acyl carrier protein + fa11coa, Iso-C17:0 CoA Isoheptadecanoyl-CoA  (cytoplasm)
   MetaNetX MNXR53363

4. 3-methylbutanoyl-CoA[acyl-carrier-protein] transferase, EC 2.3.1.180
   acyl carrier protein + Isovaleryl-CoA ⇌ 3-methylbutanoyl-ACP,isovaleryl-ACP + CoA  (cytoplasm)
   MetaNetX MNXR53358

5. isoheptadecanoyl-1-acylglycerol-3-phosphate O-acyltransferase, EC 2.3.1.51
   1-isoheptadecanoyl-sn-glycerol 3-phosphate (15-methyl-hexadecanoyl, iso-C17) + fa11coa, Iso-C17:0 CoA Isoheptadecanoyl-CoA → CoA + 1,2-diisoheptadecanoyl-sn-glycerol 3-phosphate (15-methyl-hexadecanoyl, iso-C17)  (cytoplasm)
   Genes: G6Z82_RS02595 or HMPREF0523_RS04740
   MetaNetX MNXR28672

6. isoheptadecanoyl-phosphatidate cytidylyltransferase, EC 2.7.7.41
   CTP + H+ + 1,2-diisoheptadecanoyl-sn-glycerol 3-phosphate (15-methyl-hexadecanoyl, iso-C17) → CDP-1,2-diisoheptadecanoylglycerol (15-methyl-hexadecanoyl, iso-C17) + Diphosphate  (cytoplasm)
   Genes: WP_006737895.1 or HMPREF0523_RS04705
   MetaNetX MNXR80501

7. isoheptadecanoyl-CDPdiacylglycerolsn-glycerol-3-phosphate 3-phosphatidyltransferase, EC 2.7.8.5
   CDP-1,2-diisoheptadecanoylglycerol (15-methyl-hexadecanoyl, iso-C17) + Glycerol 3-phosphate → CMP + H+ + Phosphatidylglycerophosphate (15-methyl-hexadecanoyl, iso-C17)  (cytoplasm)
   Genes: WP_006734412.1 or HMPREF0523_RS03105
   MetaNetX MNXR28716

8. isoheptadecanoyl-Phosphatidylglycerophosphate phosphohydrolase, EC 3.1.3.27
   H2O + Phosphatidylglycerophosphate (15-methyl-hexadecanoyl, iso-C17) → Phosphatidylglycerol (15-methyl-hexadecanoyl, iso-C17) + phosphate  (cytoplasm)
   MetaNetX MNXR28722

9. isoheptadecanoyl-cardiolipin synthase, EC 2.7.8.-
   2 Phosphatidylglycerol (15-methyl-hexadecanoyl, iso-C17) ⇌ cardiolipin (15-methyl-hexadecanoyl, iso-C17) + Glycerol  (cytoplasm)
   Genes: HMPREF0523_RS05695
   MetaNetX MNXR80556

10. myristoyl-cardiolipin synthase, EC 2.7.8.-
   2 Phosphatidylglycerol (ditetradecanoyl, n-C14:0) ⇌ cardiolipin (tetratetradecanoyl, n-C14:0) + Glycerol  (cytoplasm)
   Genes: HMPREF0523_RS05695
   MetaNetX MNXR94338

11. palmitoyl-cardiolipin synthase, EC 2.7.8.-
   2 Phosphatidylglycerol (dihexadecanoyl, n-C16:0) ⇌ cardiolipin (tetrahexadecanoyl, n-C16:0) + Glycerol  (cytoplasm)
   Genes: HMPREF0523_RS05695
   MetaNetX MNXR80553

12. stearoyl-cardiolipin synthase, EC 2.7.8.-
   2 Phosphatidylglycerol (dioctadecanoyl, n-C18:0) ⇌ cardiolipin (tetraoctadecanoyl, n-C18:0) + Glycerol  (cytoplasm)
   Genes: HMPREF0523_RS05695
   MetaNetX MNXR80555

13. anteisopentadecanoyl-cardiolipin synthase, EC 2.7.8.-
   2 Phosphatidylglycerol (12-methyl-tetradecanoyl, anteiso-C15) ⇌ cardiolipin (12-methyl-tetradecanoyl, anteiso-C15) + Glycerol  (cytoplasm)
   Genes: HMPREF0523_RS05695
   MetaNetX MNXR80560

14. anteisoheptadecanoyl-cardiolipin synthase, EC 2.7.8.-
   2 Phosphatidylglycerol (14-methyl-hexadecanoyl, anteiso-C17) ⇌ cardiolipin (14-methyl-hexadecanoyl, anteiso-C17) + Glycerol  (cytoplasm)
   Genes: HMPREF0523_RS05695
   MetaNetX MNXR80557

15. isotetradecanoyl-cardiolipin synthase, EC 2.7.8.-
   2 Phosphatidylglycerol (12-methyltridecanoyl, iso-C14) ⇌ cardiolipin (12-methyl-tridecanoyl, iso-C14) + Glycerol  (cytoplasm)
   Genes: HMPREF0523_RS05695
   MetaNetX MNXR80558

16. isopentadecanoyl-cardiolipin synthase, EC 2.7.8.-
   2 Phosphatidylglycerol (13-methyltetradecanoyl, iso-C15) ⇌ cardiolipin (13-methyl-tetradecanoyl, iso-C15) + Glycerol  (cytoplasm)
   Genes: HMPREF0523_RS05695
   MetaNetX MNXR80559

17. isohexadecanoyl-cardiolipin synthase, EC 2.7.8.-
   2 Phosphatidylglycerol (14-methylpentadecanoyl, iso-C16) ⇌ cardiolipin (14-methyl-pentadecanoyl, iso-C16) + Glycerol  (cytoplasm)
   Genes: HMPREF0523_RS05695
   MetaNetX MNXR80561

18. Glycerol Kinase, EC 2.7.1.30
   ATP + Glycerol → ADP + Glycerol 3-phosphate + H+  (cytoplasm)
   Genes: WP_006729375.1 or HMPREF0523_RS00185
   Rhea 21647; KEGG R00847; MetaNetX MNXR100348

19. glycerol-3-phosphate acyltransferase (C12:0), EC 2.3.1.15
   Dodecanoyl-ACP (n-C12:0ACP) + Glycerol 3-phosphate → 1-acyl-sn-glycerol 3-phosphate(2-) + acyl carrier protein  (cytoplasm)
   Genes: HMPREF0523_RS05020 and HMPREF0523_RS00495
   MetaNetX MNXR55513

20. 1-tetradecanoyl-sn-glycerol 3-phosphate O-acyltransferase (n-C12:0), EC 2.3.1.51
   1-acyl-sn-glycerol 3-phosphate(2-) + Dodecanoyl-ACP (n-C12:0ACP) → acyl carrier protein + 1,2-didodecanoyl-sn-glycerol 3-phosphate  (cytoplasm)
   Genes: HMPREF0523_RS04740 or G6Z82_RS02595
   MetaNetX MNXR68311

21. CDP-diacylglycerol synthetase (n-C12:0), EC 2.7.7.41
   CTP + H+ + 1,2-didodecanoyl-sn-glycerol 3-phosphate → CDP-1,2-didodecanoylglycerol + Diphosphate  (cytoplasm)
   Genes: HMPREF0523_RS04705 or WP_006737895.1
   MetaNetX MNXR68647

22. Phosphatidylglycerol synthase (n-C12:0), EC 2.7.8.5
   CDP-1,2-didodecanoylglycerol + Glycerol 3-phosphate → CMP + H+ + Phosphatidylglycerophosphate (didodecanoyl, n-C12:0)  (cytoplasm)
   Genes: WP_006734412.1 or HMPREF0523_RS03105
   MetaNetX MNXR69692

23. glycerol-3-phosphate acyltransferase (C14:0), EC 2.3.1.15
   Glycerol 3-phosphate + Myristoyl-ACP (n-C14:0ACP) → 1-tetradecanoyl-sn-glycerol 3-phosphate + acyl carrier protein  (cytoplasm)
   Genes: HMPREF0523_RS05020 and HMPREF0523_RS00495
   MetaNetX MNXR69065

24. myristoyl-1-acylglycerol-3-phosphate O-acyltransferase, EC 2.3.1.51
   1-tetradecanoyl-sn-glycerol 3-phosphate + Tetradecanoyl-CoA (n-C14:0CoA) → CoA + 1,2-ditetradecanoyl-sn-glycerol 3-phosphate  (cytoplasm)
   Genes: HMPREF0523_RS04740 or G6Z82_RS02595
   MetaNetX MNXR94333

25. CDP-diacylglycerol synthetase (n-C14:0), EC 2.7.7.41
   CTP + H+ + 1,2-ditetradecanoyl-sn-glycerol 3-phosphate → CDP-1,2-ditetradecanoylglycerol + Diphosphate  (cytoplasm)
   Genes: HMPREF0523_RS04705 or WP_006737895.1
   MetaNetX MNXR82152

26. Phosphatidylglycerol synthase (n-C14:0), EC 2.7.8.5
   CDP-1,2-ditetradecanoylglycerol + Glycerol 3-phosphate → CMP + H+ + Phosphatidylglycerophosphate (ditetradecanoyl, n-C14:0)  (cytoplasm)
   Genes: WP_006734412.1 or HMPREF0523_RS03105
   MetaNetX MNXR69693

27. 1-tetradecanoyl-sn-glycerol 3-phosphate O-acyltransferase (n-C14:0), EC 2.3.1.51
   1-tetradecanoyl-sn-glycerol 3-phosphate + Myristoyl-ACP (n-C14:0ACP) → acyl carrier protein + 1,2-ditetradecanoyl-sn-glycerol 3-phosphate  (cytoplasm)
   Genes: G6Z82_RS02595 or HMPREF0523_RS04740
   MetaNetX MNXR81582

28. glycerol-3-phosphate acyltransferase (C14:1), EC 2.3.1.15
   Glycerol 3-phosphate + cis-tetradec-7-enoyl-[acyl-carrier protein] (n-C14:1) → 1-tetradec-7-enoyl-sn-glycerol 3-phosphate + acyl carrier protein  (cytoplasm)
   Genes: HMPREF0523_RS00495 and HMPREF0523_RS05020
   MetaNetX MNXR69066

29. 1-tetradec-7-enoyl-sn-glycerol 3-phosphate O-acyltransferase (n-C14:1), EC 2.3.1.51
   1-tetradec-7-enoyl-sn-glycerol 3-phosphate + cis-tetradec-7-enoyl-[acyl-carrier protein] (n-C14:1) → acyl carrier protein + 1,2-ditetradec-7-enoyl-sn-glycerol 3-phosphate  (cytoplasm)
   Genes: G6Z82_RS02595 or HMPREF0523_RS04740
   MetaNetX MNXR68313

30. CDP-diacylglycerol synthetase (n-C14:1), EC 2.7.7.41
   CTP + H+ + 1,2-ditetradec-7-enoyl-sn-glycerol 3-phosphate → CDP-1,2-ditetradec-7-enoylglycerol + Diphosphate  (cytoplasm)
   Genes: WP_006737895.1 or HMPREF0523_RS04705
   MetaNetX MNXR68649

31. Phosphatidylglycerol synthase (n-C14:1), EC 2.7.8.5
   CDP-1,2-ditetradec-7-enoylglycerol + Glycerol 3-phosphate → CMP + H+ + Phosphatidylglycerophosphate (ditetradec-7-enoyl, n-C14:1)  (cytoplasm)
   Genes: HMPREF0523_RS03105 or WP_006734412.1
   MetaNetX MNXR69694

32. glycerol-3-phosphate acyltransferase (C16:0), EC 2.3.1.15
   Glycerol 3-phosphate + Palmitoyl-ACP (n-C16:0ACP) → 1-hexadecanoyl-sn-glycerol 3-phosphate + acyl carrier protein  (cytoplasm)
   Genes: HMPREF0523_RS00495 and HMPREF0523_RS05020
   MetaNetX MNXR69067

33. palmitoyl-1-acylglycerol-3-phosphate O-acyltransferase, EC 2.3.1.51
   1-hexadecanoyl-sn-glycerol 3-phosphate + Palmitoyl-CoA (n-C16:0CoA) → CoA + 1,2-dihexadecanoyl-sn-glycerol 3-phosphate  (cytoplasm)
   Genes: G6Z82_RS02595 or HMPREF0523_RS04740
   MetaNetX MNXR94332

34. CDP-diacylglycerol synthetase (n-C16:0), EC 2.7.7.41
   CTP + H+ + 1,2-dihexadecanoyl-sn-glycerol 3-phosphate → CDP-1,2-dihexadecanoylglycerol + Diphosphate  (cytoplasm)
   Genes: WP_006737895.1 or HMPREF0523_RS04705
   MetaNetX MNXR82153

35. Phosphatidylglycerol synthase (n-C16:0), EC 2.7.8.5
   CDP-1,2-dihexadecanoylglycerol + Glycerol 3-phosphate → CMP + H+ + Phosphatidylglycerophosphate (dihexadecanoyl, n-C16:0)  (cytoplasm)
   Genes: WP_006734412.1 or HMPREF0523_RS03105
   MetaNetX MNXR69695

36. 1-hexadecanoyl-sn-glycerol 3-phosphate O-acyltransferase (n-C16:0), EC 2.3.1.51
   1-hexadecanoyl-sn-glycerol 3-phosphate + Palmitoyl-ACP (n-C16:0ACP) → acyl carrier protein + 1,2-dihexadecanoyl-sn-glycerol 3-phosphate  (cytoplasm)
   Genes: HMPREF0523_RS04740 or G6Z82_RS02595
   MetaNetX MNXR81583

37. glycerol-3-phosphate acyltransferase (C16:1), EC 2.3.1.15
   Glycerol 3-phosphate + cis-hexadec-9-enoyl-[acyl-carrier protein] (n-C16:1) → 1-hexadec-9-enoyl-sn-glycerol 3-phosphate + acyl carrier protein  (cytoplasm)
   Genes: HMPREF0523_RS05020 and HMPREF0523_RS00495
   MetaNetX MNXR82925

38. 1-hexadec-7-enoyl-sn-glycerol 3-phosphate O-acyltransferase (n-C16:1), EC 2.3.1.51
   1-hexadec-9-enoyl-sn-glycerol 3-phosphate + cis-hexadec-9-enoyl-[acyl-carrier protein] (n-C16:1) → acyl carrier protein + 1,2-dihexadec-9-enoyl-sn-glycerol 3-phosphate  (cytoplasm)
   Genes: HMPREF0523_RS04740 or G6Z82_RS02595
   MetaNetX MNXR81585

39. CDP-diacylglycerol synthetase (n-C16:1), EC 2.7.7.41
   CTP + H+ + 1,2-dihexadec-9-enoyl-sn-glycerol 3-phosphate → CDP-1,2-dihexadec-9-enoylglycerol + Diphosphate  (cytoplasm)
   Genes: WP_006737895.1 or HMPREF0523_RS04705
   MetaNetX MNXR68652

40. Phosphatidylglycerol synthase (n-C16:1), EC 2.7.8.5
   CDP-1,2-dihexadec-9-enoylglycerol + Glycerol 3-phosphate → CMP + H+ + Phosphatidylglycerophosphate (dihexadec-9-enoyl, n-C16:1)  (cytoplasm)
   Genes: HMPREF0523_RS03105 or WP_006734412.1
   MetaNetX MNXR69697

41. glycerol-3-phosphate acyltransferase (C18:0), EC 2.3.1.15
   Glycerol 3-phosphate + Octadecanoyl-ACP (n-C18:0ACP) → 1-octadecanoyl-sn-glycerol 3-phosphate + acyl carrier protein  (cytoplasm)
   Genes: HMPREF0523_RS05020 and HMPREF0523_RS00495
   MetaNetX MNXR82926

42. stearoyl-1-acylglycerol-3-phosphate O-acyltransferase, EC 2.3.1.51
   1-octadecanoyl-sn-glycerol 3-phosphate + Stearoyl-CoA (n-C18:0CoA) → CoA + 1,2-dioctadecanoyl-sn-glycerol 3-phosphate  (cytoplasm)
   Genes: HMPREF0523_RS04740 or G6Z82_RS02595
   MetaNetX MNXR94334

43. CDP-diacylglycerol synthetase (n-C18:0), EC 2.7.7.41
   CTP + H+ + 1,2-dioctadecanoyl-sn-glycerol 3-phosphate → CDP-1,2-dioctadecanoylglycerol + Diphosphate  (cytoplasm)
   Genes: HMPREF0523_RS04705 or WP_006737895.1
   MetaNetX MNXR82154

44. Phosphatidylglycerol synthase (n-C18:0), EC 2.7.8.5
   CDP-1,2-dioctadecanoylglycerol + Glycerol 3-phosphate → CMP + H+ + Phosphatidylglycerophosphate (dioctadecanoyl, n-C18:0)  (cytoplasm)
   Genes: WP_006734412.1 or HMPREF0523_RS03105
   MetaNetX MNXR69698

45. phosphatidylglycerol phosphate phosphatase (n-C18:0), EC 3.1.3.27
   H2O + Phosphatidylglycerophosphate (dioctadecanoyl, n-C18:0) → Phosphatidylglycerol (dioctadecanoyl, n-C18:0) + phosphate  (cytoplasm)
   MetaNetX MNXR69686

46. Phosphatidylserine syntase (n-C18:0), EC 2.7.8.8
   CDP-1,2-dioctadecanoylglycerol + L-serine → CMP + H+ + phosphatidylserine (dioctadecanoyl, n-C18:0)  (cytoplasm)
   MetaNetX MNXR69817

47. Phosphatidylserine decarboxylase (n-C18:0), EC 4.1.1.65
   H+ + phosphatidylserine (dioctadecanoyl, n-C18:0) → CO2 + phosphatidylethanolamine (dioctadecanoyl, n-C18:0)  (cytoplasm)
   MetaNetX MNXR69806

48. 1-octadecanoyl-sn-glycerol 3-phosphate O-acyltransferase (n-C18:0), EC 2.3.1.51
   1-octadecanoyl-sn-glycerol 3-phosphate + Octadecanoyl-ACP (n-C18:0ACP) → acyl carrier protein + 1,2-dioctadecanoyl-sn-glycerol 3-phosphate  (cytoplasm)
   Genes: G6Z82_RS02595 or HMPREF0523_RS04740
   MetaNetX MNXR81586

49. glycerol-3-phosphate acyltransferase (C18:1), EC 2.3.1.15
   Glycerol 3-phosphate + cis-octadec-11-enoyl-[acyl-carrier protein] (n-C18:1) → 1-octadec-11-enoyl-sn-glycerol 3-phosphate + acyl carrier protein  (cytoplasm)
   Genes: HMPREF0523_RS05020 and HMPREF0523_RS00495
   MetaNetX MNXR82928

50. 1-octadec-7-enoyl-sn-glycerol 3-phosphate O-acyltransferase (n-C18:1), EC 2.3.1.51
   1-octadec-11-enoyl-sn-glycerol 3-phosphate + cis-octadec-11-enoyl-[acyl-carrier protein] (n-C18:1) → acyl carrier protein + 1,2-dioctadec-11-enoyl-sn-glycerol 3-phosphate  (cytoplasm)
   Genes: G6Z82_RS02595 or HMPREF0523_RS04740
   MetaNetX MNXR81588

51. CDP-diacylglycerol synthetase (n-C18:1), EC 2.7.7.41
   CTP + H+ + 1,2-dioctadec-11-enoyl-sn-glycerol 3-phosphate → CDP-1,2-dioctadec-11-enoylglycerol + Diphosphate  (cytoplasm)
   Genes: HMPREF0523_RS04705 or WP_006737895.1
   MetaNetX MNXR68654

52. Phosphatidylglycerol synthase (n-C18:1), EC 2.7.8.5
   CDP-1,2-dioctadec-11-enoylglycerol + Glycerol 3-phosphate → CMP + H+ + Phosphatidylglycerophosphate (dioctadec-11-enoyl, n-C18:1)  (cytoplasm)
   Genes: WP_006734412.1 or HMPREF0523_RS03105
   MetaNetX MNXR69699

53. anteisopentadecanoyl-glycerol-3-phosphate O-acyltransferase, EC 2.3.1.15
   fa4coa,Anteiso-C15:0 CoA Anteisopentadecanoyl-CoA + Glycerol 3-phosphate + H+ → 1-anteisopentadecanoyl-sn-glycerol 3-phosphate (12-methyl-tetradecanoyl, anteiso-C15) + CoA  (cytoplasm)
   Genes: HMPREF0523_RS05020 and HMPREF0523_RS00495
   MetaNetX MNXR28666

54. anteisopentadecanoyl-1-acylglycerol-3-phosphate O-acyltransferase, EC 2.3.1.51
   1-anteisopentadecanoyl-sn-glycerol 3-phosphate (12-methyl-tetradecanoyl, anteiso-C15) + fa4coa,Anteiso-C15:0 CoA Anteisopentadecanoyl-CoA → CoA + H+ + 1,2-dianteisopentadecanoyl-sn-glycerol 3-phosphate (12-methyl-tetradecanoyl, anteiso-C15)  (cytoplasm)
   Genes: G6Z82_RS02595 or HMPREF0523_RS04740
   MetaNetX MNXR28675

55. anteisopentadecanoyl-phosphatidate cytidylyltransferase, EC 2.7.7.41
   CTP + H+ + 1,2-dianteisopentadecanoyl-sn-glycerol 3-phosphate (12-methyl-tetradecanoyl, anteiso-C15) → CDP-1,2-dianteisopentadecanoylglycerol (12-methyl-tetradecanoyl, anteiso-C15) + Diphosphate  (cytoplasm)
   Genes: WP_006737895.1 or HMPREF0523_RS04705
   MetaNetX MNXR80505

56. anteisopentadecanoyl-CDPdiacylglycerolsn-glycerol-3-phosphate 3-phosphatidyltransferase, EC 2.7.8.5
   CDP-1,2-dianteisopentadecanoylglycerol (12-methyl-tetradecanoyl, anteiso-C15) + Glycerol 3-phosphate → CMP + H+ + Phosphatidylglycerophosphate (12-methyl-tetradecanoyl, anteiso-C15)  (cytoplasm)
   Genes: HMPREF0523_RS03105 or WP_006734412.1
   MetaNetX MNXR28720

57. anteisoheptadecanoyl-glycerol-3-phosphate O-acyltransferase, EC 2.3.1.15
   fa12coa,Anteiso-C17:0 CoA Anteisoheptadecanoyl-CoA + Glycerol 3-phosphate → 1-anteisoheptadecanoyl-sn-glycerol 3-phosphate (14-methyl-hexadecanoyl, anteiso-C17) + CoA  (cytoplasm)
   Genes: HMPREF0523_RS00495 and HMPREF0523_RS05020
   MetaNetX MNXR28663

58. anteisoheptadecanoyl-1-acylglycerol-3-phosphate O-acyltransferase, EC 2.3.1.51
   1-anteisoheptadecanoyl-sn-glycerol 3-phosphate (14-methyl-hexadecanoyl, anteiso-C17) + fa12coa,Anteiso-C17:0 CoA Anteisoheptadecanoyl-CoA → CoA + 1,2-dianteisoheptadecanoyl-sn-glycerol 3-phosphate (14-methyl-hexadecanoyl, anteiso-C17)  (cytoplasm)
   Genes: G6Z82_RS02595 or HMPREF0523_RS04740
   MetaNetX MNXR28671

59. anteisoheptadecanoyl-phosphatidate cytidylyltransferase, EC 2.7.7.41
   CTP + H+ + 1,2-dianteisoheptadecanoyl-sn-glycerol 3-phosphate (14-methyl-hexadecanoyl, anteiso-C17) → CDP-1,2-dianteisoheptadecanoylglycerol (14-methyl-hexadecanoyl, anteiso-C17) + Diphosphate  (cytoplasm)
   Genes: WP_006737895.1 or HMPREF0523_RS04705
   MetaNetX MNXR80502

60. anteisoheptadecanoyl-CDPdiacylglycerolsn-glycerol-3-phosphate 3-phosphatidyltransferase, EC 2.7.8.5
   CDP-1,2-dianteisoheptadecanoylglycerol (14-methyl-hexadecanoyl, anteiso-C17) + Glycerol 3-phosphate → CMP + H+ + Phosphatidylglycerophosphate (14-methyl-hexadecanoyl, anteiso-C17)  (cytoplasm)
   Genes: HMPREF0523_RS03105 or WP_006734412.1
   MetaNetX MNXR28717

61. anteisoheptadecanoyl-Phosphatidylglycerophosphate phosphohydrolase, EC 3.1.3.27
   H2O + Phosphatidylglycerophosphate (14-methyl-hexadecanoyl, anteiso-C17) → Phosphatidylglycerol (14-methyl-hexadecanoyl, anteiso-C17) + phosphate  (cytoplasm)
   MetaNetX MNXR28723

62. anteisoheptadecanoyl-CDPdiacylglycerol-serine O-phosphatidyltransferase, EC 2.7.8.8
   CDP-1,2-dianteisoheptadecanoylglycerol (14-methyl-hexadecanoyl, anteiso-C17) + L-serine → CMP + H+ + Phosphatidylserine (14-methyl-hexadecanoyl, anteiso-C17)  (cytoplasm)
   MetaNetX MNXR28684

63. anteisoheptadecanoyl-phosphatidylserine decarboxylase, EC 4.1.1.65
   H+ + Phosphatidylserine (14-methyl-hexadecanoyl, anteiso-C17) → CO2 + Phosphatidylethanolamine (14-methyl-hexadecanoyl, anteiso-C17)  (cytoplasm)
   MetaNetX MNXR28690

64. isotetradecanoyl-glycerol-3-phosphate O-acyltransferase, EC 2.3.1.15
   Glycerol 3-phosphate + H+ + fa1coa,Iso-C14:0 CoA Isotetradecanoyl-CoA → 1-isotetradecanoyl-sn-glycerol 3-phosphate (12-methyl-tridecanoyl, iso-C14) + CoA  (cytoplasm)
   Genes: HMPREF0523_RS00495 and HMPREF0523_RS05020
   MetaNetX MNXR28664

65. isotetradecanoyl-1-acylglycerol-3-phosphate O-acyltransferase, EC 2.3.1.51
   1-isotetradecanoyl-sn-glycerol 3-phosphate (12-methyl-tridecanoyl, iso-C14) + fa1coa,Iso-C14:0 CoA Isotetradecanoyl-CoA → CoA + H+ + 1,2-diisotetradecanoyl-sn-glycerol 3-phosphate (12-methyl-tridecanoyl, iso-C14)  (cytoplasm)
   Genes: HMPREF0523_RS04740 or G6Z82_RS02595
   MetaNetX MNXR28673

66. isotetradecanoyl-phosphatidate cytidylyltransferase, EC 2.7.7.41
   CTP + H+ + 1,2-diisotetradecanoyl-sn-glycerol 3-phosphate (12-methyl-tridecanoyl, iso-C14) → CDP-1,2-diisotetradecanoylglycerol (12-methyl-tridecanoyl, iso-C14) + Diphosphate  (cytoplasm)
   Genes: HMPREF0523_RS04705 or WP_006737895.1
   MetaNetX MNXR80503

67. isotetradecanoyl-CDPdiacylglycerolsn-glycerol-3-phosphate 3-phosphatidyltransferase, EC 2.7.8.5
   CDP-1,2-diisotetradecanoylglycerol (12-methyl-tridecanoyl, iso-C14) + Glycerol 3-phosphate → CMP + H+ + Phosphatidylglycerophosphate (12-methyltridecanoyl, iso-C14)  (cytoplasm)
   Genes: WP_006734412.1 or HMPREF0523_RS03105
   MetaNetX MNXR28718

68. isopentadecanoyl-glycerol-3-phosphate O-acyltransferase, EC 2.3.1.15
   Glycerol 3-phosphate + H+ + fa3coa,Iso-C15:0 CoA Isopentadecanoyl-CoA → 1-isopentadecanoyl-sn-glycerol 3-phosphate (13-methyl-tetradecanoyl, iso-C15) + CoA  (cytoplasm)
   Genes: HMPREF0523_RS05020 and HMPREF0523_RS00495
   MetaNetX MNXR28665

69. isopentadecanoyl-1-acylglycerol-3-phosphate O-acyltransferase, EC 2.3.1.51
   1-isopentadecanoyl-sn-glycerol 3-phosphate (13-methyl-tetradecanoyl, iso-C15) + fa3coa,Iso-C15:0 CoA Isopentadecanoyl-CoA → CoA + H+ + 1,2-diisopentadecanoyl-sn-glycerol 3-phosphate (13-methyl-tetradecanoyl, iso-C15)  (cytoplasm)
   Genes: G6Z82_RS02595 or HMPREF0523_RS04740
   MetaNetX MNXR28674

70. isopentadecanoyl-phosphatidate cytidylyltransferase, EC 2.7.7.41
   CTP + H+ + 1,2-diisopentadecanoyl-sn-glycerol 3-phosphate (13-methyl-tetradecanoyl, iso-C15) → CDP-1,2-diisopentadecanoylglycerol (13-methyl-tetradecanoyl, iso-C15) + Diphosphate  (cytoplasm)
   Genes: WP_006737895.1 or HMPREF0523_RS04705
   MetaNetX MNXR80504

71. isopentadecanoyl-CDPdiacylglycerolsn-glycerol-3-phosphate 3-phosphatidyltransferase, EC 2.7.8.5
   CDP-1,2-diisopentadecanoylglycerol (13-methyl-tetradecanoyl, iso-C15) + Glycerol 3-phosphate → CMP + H+ + Phosphatidylglycerophosphate (13-methyltetradecanoyl, iso-C15)  (cytoplasm)
   Genes: WP_006734412.1 or HMPREF0523_RS03105
   MetaNetX MNXR28719

72. isohexadecanoyl-glycerol-3-phosphate O-acyltransferase, EC 2.3.1.15
   Glycerol 3-phosphate + H+ + fa6coa,Iso-C16:0 CoA Isohexadecanoyl-CoA → 1-isohexadecanoyl-sn-glycerol 3-phosphate (14-methyl-pentadecanoyl, iso-C16) + CoA  (cytoplasm)
   Genes: HMPREF0523_RS00495 and HMPREF0523_RS05020
   MetaNetX MNXR28667

73. isohexadecanoyl-1-acylglycerol-3-phosphate O-acyltransferase, EC 2.3.1.51
   1-isohexadecanoyl-sn-glycerol 3-phosphate (14-methyl-pentadecanoyl, iso-C16) + fa6coa,Iso-C16:0 CoA Isohexadecanoyl-CoA → CoA + H+ + 1,2-diisohexadecanoyl-sn-glycerol 3-phosphate (14-methyl-pentadecanoyl, iso-C16)  (cytoplasm)
   Genes: HMPREF0523_RS04740 or G6Z82_RS02595
   MetaNetX MNXR28676

74. isohexadecanoyl-phosphatidate cytidylyltransferase, EC 2.7.7.41
   CTP + H+ + 1,2-diisohexadecanoyl-sn-glycerol 3-phosphate (14-methyl-pentadecanoyl, iso-C16) → CDP-1,2-diisohexadecanoylglycerol (14-methyl-pentadecanoyl, iso-C16) + Diphosphate  (cytoplasm)
   Genes: WP_006737895.1 or HMPREF0523_RS04705
   MetaNetX MNXR80506

75. isohexadecanoyl-CDPdiacylglycerolsn-glycerol-3-phosphate 3-phosphatidyltransferase, EC 2.7.8.5
   CDP-1,2-diisohexadecanoylglycerol (14-methyl-pentadecanoyl, iso-C16) + Glycerol 3-phosphate → CMP + H+ + Phosphatidylglycerophosphate (14-methylpentadecanoyl, iso-C16)  (cytoplasm)
   Genes: HMPREF0523_RS03105 or WP_006734412.1
   MetaNetX MNXR28721

76. isoheptadecanoyl-glycerol-3-phosphate O-acyltransferase, EC 2.3.1.15
   Glycerol 3-phosphate + fa11coa, Iso-C17:0 CoA Isoheptadecanoyl-CoA → 1-isoheptadecanoyl-sn-glycerol 3-phosphate (15-methyl-hexadecanoyl, iso-C17) + CoA  (cytoplasm)
   Genes: HMPREF0523_RS00495 and HMPREF0523_RS05020
   MetaNetX MNXR28662

77. glycerol-3-phosphate cytidylyltransferase, EC 2.7.7.39
   CTP + Glycerol 3-phosphate + H+ → CDPglycerol + Diphosphate  (cytoplasm)
   Genes: HMPREF0523_RS04170 or WP_006729611.1
   MetaNetX MNXR99874

78. Glycerol-3-Phosphate Dehydrogenase (NAD), EC 1.1.1.94
   Glycerol 3-phosphate + NAD+ ⇌ Dihydroxyacetone phosphate + H+ + NADH  (cytoplasm)
   Genes: HMPREF0523_RS04370 or HMPREF0523_RS04370
   MetaNetX MNXR2438

79. Alkaline Phosphatase, EC 3.1.3.1
   Dihydroxyacetone phosphate + H2O → glycerone + phosphate  (cytoplasm)
   Genes: WP_006737743.1
   MetaNetX MNXR662

80. glycerol-3-phosphate dehydrogenase (NADP), EC 1.1.1.94
   Glycerol 3-phosphate + NADP+ → Dihydroxyacetone phosphate + H+ + NADPH  (cytoplasm)
   Genes: HMPREF0523_RS04370 or HMPREF0523_RS04370
   Rhea 11099; KEGG R00844; MetaNetX MNXR99877

81. glycerol-3-phosphate dehydrogenase (ubiquinone-8), EC 1.1.99.5
   Glycerol 3-phosphate + Ubiquinone-8 → Dihydroxyacetone phosphate + Ubiquinol-8  (cytoplasm)
   Genes: WP_006737863.1
   MetaNetX MNXR69074

82. glycerol 3 phosphate dehydrogenase FAD, EC 1.1.5.3
   FAD + Glycerol 3-phosphate → Dihydroxyacetone phosphate + FADH2  (cytoplasm)
   Genes: WP_006737863.1
   MetaNetX MNXR82937

83. glycerol 3 phosphate oxidase, EC 1.1.3.21
   Glycerol 3-phosphate + O2 → Dihydroxyacetone phosphate + Hydrogen peroxide  (cytoplasm)
   Genes: HMPREF0523_RS00190 or WP_006734038.1
   MetaNetX MNXR14674

84. Glycerophosphodiester glycerophosphohydrolase
   Glycerophosphodiester + H2O ⇌ Glycerol 3-phosphate + H+ + alcohol  (cytoplasm)
   Genes: WP_006737372.1

85. isoheptadecanoyl-CDPdiacylglycerol-serine O-phosphatidyltransferase, EC 2.7.8.8
   CDP-1,2-diisoheptadecanoylglycerol (15-methyl-hexadecanoyl, iso-C17) + L-serine → CMP + H+ + Phosphatidylserine (15-methyl-hexadecanoyl, iso-C17)  (cytoplasm)
   MetaNetX MNXR28683

86. isoheptadecanoyl-phosphatidylserine decarboxylase, EC 4.1.1.65
   H+ + Phosphatidylserine (15-methyl-hexadecanoyl, iso-C17) → CO2 + Phosphatidylethanolamine (15-methyl-hexadecanoyl, iso-C17)  (cytoplasm)
   MetaNetX MNXR28689

87. N-Acyl-L-amino-acid amidohydrolase
   N-Acyl-L-amino acid + H2O ⇌ R total + H+ + L-2-Amino acid  (cytoplasm)
   Genes: WP_006737824.1

88. CTP:D-fructose-6-phosphate 1-phosphotransferase
   CTP + D-Fructose 6-phosphate ⇌ CDP + D-Fructose 1,6-bisphosphate + H+  (cytoplasm)
   Genes: HMPREF0523_RS06090 or HMPREF0523_RS06085

89. diacylglycerol kinase (n-C12:0), EC 2.7.1.107
   1,2-Diacyl-sn-glycerol (didodecanoyl, n-C12:0) + ATP → ADP + H+ + 1,2-didodecanoyl-sn-glycerol 3-phosphate  (cytoplasm)
   Genes: WP_006732882.1 or WP_006737864.1
   MetaNetX MNXR94179

90. diacylglycerol kinase (n-C14:0), EC 2.7.1.107
   1,2-Diacyl-sn-glycerol (ditetradecanoyl, n-C14:0) + ATP → ADP + H+ + 1,2-ditetradecanoyl-sn-glycerol 3-phosphate  (cytoplasm)
   Genes: WP_006737864.1 or WP_006732882.1
   MetaNetX MNXR94180

91. diacylglycerol kinase (n-C14:1), EC 2.7.1.107
   1,2-Diacyl-sn-glycerol (ditetradec-7-enoyl, n-C14:1) + ATP → ADP + H+ + 1,2-ditetradec-7-enoyl-sn-glycerol 3-phosphate  (cytoplasm)
   Genes: WP_006732882.1 or WP_006737864.1
   MetaNetX MNXR94181

92. diacylglycerol kinase (n-C16:0), EC 2.7.1.107
   1,2-Diacyl-sn-glycerol (dihexadecanoyl, n-C16:0) + ATP → ADP + H+ + 1,2-dihexadecanoyl-sn-glycerol 3-phosphate  (cytoplasm)
   Genes: WP_006737864.1 or WP_006732882.1
   MetaNetX MNXR82117

93. diacylglycerol kinase (n-C16:1), EC 2.7.1.107
   1,2-Diacyl-sn-glycerol (dihexadec-9-enoyl, n-C16:1) + ATP → ADP + H+ + 1,2-dihexadec-9-enoyl-sn-glycerol 3-phosphate  (cytoplasm)
   Genes: WP_006732882.1 or WP_006737864.1
   MetaNetX MNXR94182

94. diacylglycerol kinase (n-C18:0), EC 2.7.1.107
   1,2-Diacyl-sn-glycerol (dioctadecanoyl, n-C18:0) + ATP → ADP + H+ + 1,2-dioctadecanoyl-sn-glycerol 3-phosphate  (cytoplasm)
   Genes: WP_006732882.1 or WP_006737864.1
   MetaNetX MNXR94183

95. diacylglycerol kinase (n-C18:1), EC 2.7.1.107
   1,2-Diacyl-sn-glycerol (dioctadec-11-enoyl, n-C18:1) + ATP → ADP + H+ + 1,2-dioctadec-11-enoyl-sn-glycerol 3-phosphate  (cytoplasm)
   Genes: WP_006737864.1 or WP_006732882.1
   MetaNetX MNXR94184

96. Ethanolamine-Phosphate Cytidylyltransferase, EC 2.7.7.14
   (2-Aminoethyl)phosphonate + CTP + H+ → CMP-2-aminoethylphosphonate + Diphosphate  (cytoplasm)
   Genes: HMPREF0523_RS01085

97. Glycerol 1,2-cyclic phosphate 2-glycerophosphohydrolase
   Glycerol 1,2-cyclic phosphate + H2O ⇌ DL-Glyceryl 1-phosphate  (cytoplasm)
   Genes: WP_006737372.1

98. Glycerophosphodiester Phosphodiesterase (Glycerophosphocholine), EC 3.1.4.2, 3.1.4.46
   sn-Glycero-3-phosphocholine + H2O → Choline + Glycerol 3-phosphate + H+  (cytoplasm)
   Genes: HMPREF0523_RS06190 or HMPREF0523_RS03230 or WP_006737372.1
   Rhea 16064; KEGG R01030; MetaNetX MNXR100410

99. Choline dehydrogenase (NADP)
   Choline + NADP+ ⇌ betaine aldehyde + H+ + NADPH  (cytoplasm)
   Genes: HMPREF0523_RS01505

100. Choline Kinase, EC 2.7.1.32
   ATP + Choline → ADP + choline phosphate(1-) + H+  (cytoplasm)
   Genes: HMPREF0523_RS00620 or WP_006737582.1
   Rhea 12840; KEGG R01021; MetaNetX MNXR96702

101. Glycerophosphodiester phosphodiesterase (Glycerophosphoethanolamine), EC 3.1.4.46
   sn-Glycero-3-phosphoethanolamine + H2O → Ethanolamine + Glycerol 3-phosphate + H+  (cytoplasm)
   Genes: HMPREF0523_RS06190 or HMPREF0523_RS03230 or WP_006737372.1
   MetaNetX MNXR2803

102. Glycerophosphodiester phosphodiesterase (Glycerophosphoglycerol), EC 3.1.4.46
   Glycerophosphoglycerol + H2O → Glycerol 3-phosphate + Glycerol + H+  (cytoplasm)
   Genes: HMPREF0523_RS03230 or HMPREF0523_RS06190
   MetaNetX MNXR69183

103. anteisoheptadecanoyl-Diacylglycerol kinase, EC 2.7.1.107
   1,2-Dianteisoheptadecanoyl-sn-glycerol + ATP → ADP + H+ + 1,2-dianteisoheptadecanoyl-sn-glycerol 3-phosphate (14-methyl-hexadecanoyl, anteiso-C17)  (cytoplasm)
   Genes: WP_006732882.1 or WP_006737864.1
   MetaNetX MNXR28711

104. anteisopentadecanoyl-Diacylglycerol kinase, EC 2.7.1.107
   1,2-Dianteisopentadecanoyl-sn-glycerol + ATP → ADP + H+ + 1,2-dianteisopentadecanoyl-sn-glycerol 3-phosphate (12-methyl-tetradecanoyl, anteiso-C15)  (cytoplasm)
   Genes: WP_006732882.1 or WP_006737864.1
   MetaNetX MNXR28714

105. isoheptadecanoyl-Diacylglycerol kinase, EC 2.7.1.107
   1,2-Diisoheptadecanoyl-sn-glycerol + ATP → ADP + H+ + 1,2-diisoheptadecanoyl-sn-glycerol 3-phosphate (15-methyl-hexadecanoyl, iso-C17)  (cytoplasm)
   Genes: WP_006732882.1 or WP_006737864.1
   MetaNetX MNXR28710

106. isohexadecanoyl-Diacylglycerol kinase, EC 2.7.1.107
   1,2-Diisohexadecanoyl-sn-glycerol + ATP → ADP + H+ + 1,2-diisohexadecanoyl-sn-glycerol 3-phosphate (14-methyl-pentadecanoyl, iso-C16)  (cytoplasm)
   Genes: WP_006737864.1 or WP_006732882.1
   MetaNetX MNXR28715

107. isopentadecanoyl-Diacylglycerol kinase, EC 2.7.1.107
   1,2-Diisopentadecanoyl-sn-glycerol + ATP → ADP + H+ + 1,2-diisopentadecanoyl-sn-glycerol 3-phosphate (13-methyl-tetradecanoyl, iso-C15)  (cytoplasm)
   Genes: WP_006732882.1 or WP_006737864.1
   MetaNetX MNXR28713

108. isotetradecanoyl-Diacylglycerol kinase, EC 2.7.1.107
   1,2-Diisotetradecanoyl-sn-glycerol + ATP → ADP + H+ + 1,2-diisotetradecanoyl-sn-glycerol 3-phosphate (12-methyl-tridecanoyl, iso-C14)  (cytoplasm)
   Genes: WP_006732882.1 or WP_006737864.1
   MetaNetX MNXR28712

109. Lysolecithin 2,3-acylmutase
   2-Acyl-Sn-Glycero-3-Phosphocholine ⇌ lysophosphatidylcholine  (cytoplasm)
   Genes: HMPREF0523_RS01395 or glmM

110. Malonyl-ACP synthase
   Acetoacetyl-ACP + CO2 + CoA → Acetyl-CoA + H+ + Malonyl-[acyl-carrier protein]  (cytoplasm)
   MetaNetX MNXR3153

111. apolipoprotein N acyl transferase, EC 2.3.1.-
   Acetyl-CoA + H2O + 2,3,4,5-Tetrahydrodipicolinate ⇌ N Acetyl L 2 amino 6 oxopimelate + CoA  (cytoplasm)
   Genes: 928328.3.626.peg
   MetaNetX MNXR7835

112. Phosphoethanolamine Cytidyltransferase, EC 2.7.7.14
   CTP + O-phosphonatoethanaminium(1-) + H+ → CDP-ethanolamine(1-) + Diphosphate  (cytoplasm)
   Genes: HMPREF0523_RS01085
   Rhea 24595; KEGG R02038; MetaNetX MNXR102498

113. Alkyl Acylglycerol Phosphoethanolamine Transferase
   1-alkyl 2-acylglycerol + CDP-ethanolamine(1-) + H+ → 1-alkyl 2-acylglycerol 3-phosphoethanolamine + CMP + H2O  (cytoplasm)
   Genes: WP_006737731.1 or HMPREF0523_RS02675

Subsystem: Glycerophospholipid metabolism